Lactobacillus backii strain VTT E-123217 (Tjmoutinho/Lactobacillus): Riboflavin metabolism
Organism: Loigolactobacillus backii
8 reactions and 5 genes.
The model file names no subsystems; reactions are grouped by the subsystem or pathway that their identifiers have in BiGG, VMH, KEGG or MetaCyc, so a group may be only a fragment of its pathway.

1. D-ribulose 5-phosphate formate-lyase (L-3,4-dihydroxybutan-2-one 4-phosphate-forming) (rxn05040_c), EC 4.1.99.12
   D-Ribulose5-phosphate -> Formate + H+ + 3-4-dihydroxy-2-butanone4-phosphate  (cytosol)
   Genes: 375175__SBML_DOTTSBML_DOT__peg_._335 and 375175__SBML_DOTTSBML_DOT__peg_._335

2. 5-amino-6-(D-ribitylamino)uracil butanedionetransferase (rxn03080_c), EC 2.5.1.78
   4--1-D-Ribitylamino-5-aminouracil + 3-4-dihydroxy-2-butanone4-phosphate <-> 2 H2O + Phosphate + H+ + 6-7-Dimethyl-8--1-D-ribityllumazine  (cytosol)
   Genes: 375175__SBML_DOTTSBML_DOT__peg_._334

3. 6,7-Dimethyl-8-(1-D-ribityl)lumazine:6,7-dimethyl-8-(1-D-ribityl)lumazine 2,3-butanediyltransferase (rxn00048_c), EC 2.5.1.9
   H+ + 2 6-7-Dimethyl-8--1-D-ribityllumazine -> Riboflavin + 4--1-D-Ribitylamino-5-aminouracil  (cytosol)
   Genes: 375175__SBML_DOTTSBML_DOT__peg_._336

4. ATP:riboflavin 5'-phosphotransferase (rxn00392_c), EC 2.7.1.26
   ATP + Riboflavin <-> ADP + FMN + H+  (cytosol)
   Genes: 375175__SBML_DOTTSBML_DOT__peg_._1774 and 375175__SBML_DOTTSBML_DOT__peg_._1774

5. ATP:FMN adenylyltransferase (rxn00122_c), EC 2.7.7.2
   ATP + FMN -> PPi + FAD  (cytosol)
   Genes: 375175__SBML_DOTTSBML_DOT__peg_._1774 and 375175__SBML_DOTTSBML_DOT__peg_._1774

6. GTP 7,8-8,9-dihydrolase (diphosphate-forming) (rxn00300_c), EC 3.5.4.25
   3 H2O + GTP -> PPi + Formate + 3 H+ + 2,5-Diamino-6-(5'-phosphoribosylamino)-4-pyrimidineone  (cytosol)
   Genes: 375175__SBML_DOTTSBML_DOT__peg_._335

7. 2,5-Diamino-6-hydroxy-4-(5-phosphoribosylamino)-pyrimidine 2-aminohydrolase (rxn02475_c), EC 3.5.4.26
   H2O + H+ + 2,5-Diamino-6-(5'-phosphoribosylamino)-4-pyrimidineone -> NH3 + 5-Amino-6--5-phosphoribosylaminouracil  (cytosol)
   Genes: 375175__SBML_DOTTSBML_DOT__peg_._337 and 375175__SBML_DOTTSBML_DOT__peg_._337

8. 5-amino-6-(5-phosphoribitylamino)uracil:NADP+ 1'-oxidoreductase (rxn02474_c), EC 1.1.1.193
   NADP + 5-Amino-6--5-phosphoribitylaminouracil <-> NADPH + H+ + 5-Amino-6--5-phosphoribosylaminouracil  (cytosol)
   Genes: 375175__SBML_DOTTSBML_DOT__peg_._337 or 375175__SBML_DOTTSBML_DOT__peg_._337

Genes: 375175__SBML_DOTTSBML_DOT__peg_._335, 375175__SBML_DOTTSBML_DOT__peg_._1774, 375175__SBML_DOTTSBML_DOT__peg_._334, 375175__SBML_DOTTSBML_DOT__peg_._336, 375175__SBML_DOTTSBML_DOT__peg_._337